Exopolysaccharide biosynthesis - Nonlabens sp. MIC269
KEGG pathway nom00543
Organism: Nonlabens sp. MIC269 (Prokaryotes > Bacteria > Bacteroidota > Nonlabens)
Derived from the reference map by orthology, which does not show that the pathway is active here.
Class: Metabolism > Glycan biosynthesis and metabolism

Extracellular polysaccharides or exopolysaccharides (EPS) are diverse macromolecules synthesized by microorganisms and secreted into the surrounding environment. Major parts of biofilms for bacterial communities are formed by exopolysaccharides, such as colonic acid, alginate, Psl polysaccharide, poly-N-acetyl-glucosamine and vibrio polysaccharide. Other examples of EPSs include amylovoran and stewartan in plant-pathogenic bacteria, as well as industrially used xanthan.

Genes:
* AAT17_10840: acyltransferase [K19294]
* AAT17_10890: serine acetyltransferase [K00640; EC 2.3.1.30]
